phaeogem Ectocarpus sp6 SP: L-valine degradation I
Organism: Ectocarpus
5 reactions and 28 genes.

1. 3-hydroxy-2-methylpropanoyl-CoA hydrolase (3-HYDROXYISOBUTYRYL-COA-HYDROLASE-RXN)
   (S)-3-hydroxy-isobutanoyl-CoA + H2O => (S)-3-hydroxy-isobutanoate + H+ + CoA  (cytosol)
   Genes: (Ecto_sp6_S_contig85_17662_1) or (Ecto_sp6_S_contig17_4875_1) or (Ecto_sp6_S_contig21_6495_1) or (Ecto_sp6_S_contig154_4260_1) or (Ecto_sp6_S_contig96_18648_1) or (Ecto_sp6_S_contig45_12471_1) or (Ecto_sp6_S_contig4_11383_1) or (Ecto_sp6_S_contig80_17285_1) or (Ecto_sp6_S_contig101_808_1) or (Ecto_sp6_S_contig12_2123_1 and Ecto_sp6_S_contig35_10358_1) or (Ecto_sp6_S_contig3_9032_1) or (Ecto_sp6_S_contig1_32_1)

2. 3-HYDROXYISOBUTYRATE-DEHYDROGENASE-RXN
   (S)-3-hydroxy-isobutanoate + NAD+ => H+ + NADH + (S)-methylmalonate-semialdehyde  (cytosol)
   Genes: (Ecto_sp6_S_contig21_6628_1) or (Ecto_sp6_S_contig1_229_1) or (Ecto_sp6_S_contig81_17392_1) or (Ecto_sp6_S_contig21_6634_1) or (Ecto_sp6_S_contig28_8466_1) or (Ecto_sp6_S_contig39_11111_1)

3. RXN-11213
   H2O + (S)-methylmalonate-semialdehyde + CoA + NAD+ => hydrogencarbonate + NADH + H+ + propanoyl-CoA  (cytosol)
   Genes: (Ecto_sp6_S_contig74_16497_1) or (Ecto_sp6_S_contig34_10106_1) or (Ecto_sp6_S_contig119_1922_1) or (Ecto_sp6_S_contig372_10826_1)

4. L-Valine:2-oxoglutarate aminotransferase (BRANCHED-CHAINAMINOTRANSFERVAL-RXN)
   L-valine + 2-oxoglutarate <=> L-glutamate + 3-methyl-2-oxobutanoate  (cytosol)
   Genes: (Ecto_sp6_S_contig20_6207_1) or (Ecto_sp6_S_contig20_6206_1 and Ecto_sp6_S_contig20_6203_1) or (Ecto_sp6_S_contig20_6203_1) or (Ecto_sp6_S_contig20_6206_1) or (Ecto_sp6_S_contig2_6024_1)

5. isobutyryl-CoA dehydrogenase (MEPROPCOA-FAD-RXN)
   isobutanoyl-CoA + an oxidized electron-transfer flavoprotein + H+ => methylacrylyl-CoA + a reduced electron-transfer flavoprotein  (cytosol)
   Genes: Ecto_sp6_S_contig21_6574_1